Metabolic pathways - Brevundimonas sp. NIBR11 (part 4 of 6)
KEGG pathway bren01100
Organism: Brevundimonas sp. NIBR11 (Prokaryotes > Bacteria > Alphaproteobacteria > Brevundimonas)
Derived from the reference map by orthology, which does not show that the pathway is active here.
Only part of this genome's gene assignments is listed here.

[Methylcitrate cycle (module M00982, partly present)]
Step 5: (2S,3R)-3-Hydroxybutane-1,2,3-tricarboxylate <=> Succinate. (2S,3R)-3-Hydroxybutane-1,2,3-tricarboxylate <=> Pyruvate + Succinate (R00409, EC 4.1.3.30). Catalysed by isocitrate/methylisocitrate lyase: icl.
Step 6: Succinate <=> Fumarate. Reaction R02164 (sdhA, sdhB), as in step 5 of module M00011.
Step 7: Fumarate <=> (S)-Malate. Reaction R01082 (fumC), as in step 6 of module M00011.
Step 8: (S)-Malate <=> Oxaloacetate. Reaction R00342 (mdh), as in step 7 of module M00011.

[ADP-LDmanHep biosynthesis, sedoheptulose-7P => ADP-LDmanHep (module M00064, partly present)]
Step 1: Sedoheptulose 7-phosphate <=> D-glycero-beta-D-manno-Heptose 7-phosphate. Reaction R05645.
Step 2: D-glycero-beta-D-manno-Heptose 7-phosphate <=> D-glycero-beta-D-manno-Heptose 1,7-bisphosphate. ATP + D-glycero-beta-D-manno-Heptose 7-phosphate <=> ADP + D-glycero-beta-D-manno-Heptose 1,7-bisphosphate (R05646, EC 2.7.1.167). Catalysed by D-beta-D-heptose 7-phosphate kinase / D-beta-D-heptose 1-phosphate adenosyltransferase: hldE (KKHFBJBL_01334).
Step 3: D-glycero-beta-D-manno-Heptose 1,7-bisphosphate <=> D-glycero-beta-D-manno-Heptose 1-phosphate. D-glycero-beta-D-manno-Heptose 1,7-bisphosphate + H2O <=> D-glycero-beta-D-manno-Heptose 1-phosphate + Orthophosphate (R05647, EC 3.1.3.82). Catalysed by D-glycero-D-manno-heptose 1,7-bisphosphate phosphatase: gmhB (KKHFBJBL_02717).
Step 4: D-glycero-beta-D-manno-Heptose 1-phosphate <=> ADP-D-glycero-beta-D-manno-heptose. ATP + D-glycero-beta-D-manno-Heptose 1-phosphate <=> Diphosphate + ADP-D-glycero-beta-D-manno-heptose (R05644, EC 2.7.7.70). Catalysed by D-beta-D-heptose 7-phosphate kinase / D-beta-D-heptose 1-phosphate adenosyltransferase: hldE.
Step 5: ADP-D-glycero-beta-D-manno-heptose <=> ADP-L-glycero-beta-D-manno-heptose (R05176, EC 5.1.3.20). Catalysed by ADP-L-glycero-D-manno-heptose 6-epimerase: hldD (KKHFBJBL_01335).

[Glycine cleavage system (module M00621, partly present)]
Step 1: Glycine + Lipoylprotein <=> [Protein]-S8-aminomethyldihydrolipoyllysine + CO2 (R03425, EC 1.4.4.2). Catalysed by glycine cleavage system P protein (glycine dehydrogenase) subunit 1: gcvPA (KKHFBJBL_01967).
Step 2: [Protein]-S8-aminomethyldihydrolipoyllysine + Tetrahydrofolate <=> Dihydrolipoylprotein + 5,10-Methylenetetrahydrofolate + Ammonia (R04125, EC 2.1.2.10). Catalysed by glycine cleavage system T protein (aminomethyltransferase): gcvT (KKHFBJBL_01969).
Step 3: Dihydrolipoylprotein <=> Lipoylprotein. Dihydrolipoylprotein + NAD+ <=> Lipoylprotein + NADH + H+ (R03815, EC 1.8.1.4). Catalysed by dihydrolipoyl dehydrogenase: lpdV.
Step 4: From the substrate of step 2: Glycine + Tetrahydrofolate <=> Ammonia + 5,10-Methylenetetrahydrofolate. Glycine + Tetrahydrofolate + NAD+ <=> 5,10-Methylenetetrahydrofolate + Ammonia + CO2 + NADH + H+ (R01221, EC 1.4.1.27). Catalysed by glycine cleavage system P protein (glycine dehydrogenase) subunit 1: gcvPA; dihydrolipoyl dehydrogenase: lpdV; glycine cleavage system T protein (aminomethyltransferase): gcvT; glycine cleavage system H protein: gcvH (KKHFBJBL_01968).

[Fatty acid biosynthesis, initiation (module M00082, partly present)]
Step 1: Acetyl-CoA <=> Malonyl-CoA. ATP + Acetyl-CoA + HCO3- <=> ADP + Orthophosphate + Malonyl-CoA (R00742, EC 6.4.1.2). Catalysed by acetyl-CoA carboxylase, biotin carboxylase subunit: accC (KKHFBJBL_01161); acetyl-CoA carboxylase carboxyl transferase subunit beta: accD (KKHFBJBL_02478); acetyl-CoA carboxylase biotin carboxyl carrier protein: accB (KKHFBJBL_01162).
Step 2: Malonyl-CoA <=> Malonyl-[acyl-carrier protein]. Malonyl-CoA + Acyl-carrier protein <=> CoA + Malonyl-[acyl-carrier protein] (R01626, EC 2.3.1.39). Catalysed by [acyl-carrier-protein] S-malonyltransferase: fabD (KKHFBJBL_01829).
Step 3: From the substrate of step 1: Acetyl-CoA <=> Acetyl-[acyl-carrier protein]. Reaction R01624.
Step 4: Acetyl-[acyl-carrier protein] + Malonyl-[acyl-carrier protein] <=> Acetoacetyl-[acp]. Reaction R04355 (fabB, fabF), as in step 1 of module M00083.
Alternative to steps 3-4: Acetyl-CoA + Malonyl-[acyl-carrier protein] <=> Acetoacetyl-[acp]. Acetyl-CoA + Malonyl-[acyl-carrier protein] <=> Acetoacetyl-[acp] + CoA + CO2 (R10707, EC 2.3.1.180). Catalysed by 3-oxoacyl-[acyl-carrier-protein] synthase III: pqsD (KKHFBJBL_00398), fabH (KKHFBJBL_01301).

[Glucuronate degradation, glucuronate => pyruvate + glyceraldehyde-3P (module M00061, partly present)]
Step 1: D-Glucuronate <=> D-Fructuronate (R01482, EC 5.3.1.12). Catalysed by glucuronate isomerase: uxaC (KKHFBJBL_00081).
Step 2: D-Fructuronate <=> D-Mannonate. D-Mannonate + NAD+ <=> D-Fructuronate + NADH + H+ (R02454, EC 1.1.1.57). Catalysed by fructuronate reductase: mtlK (KKHFBJBL_00080).
Step 3: D-Mannonate <=> 2-Dehydro-3-deoxy-D-gluconate. Reaction R05606.
Step 4: 2-Dehydro-3-deoxy-D-gluconate <=> 2-Dehydro-3-deoxy-6-phospho-D-gluconate. Reaction R01541.
Step 5: 2-Dehydro-3-deoxy-6-phospho-D-gluconate <=> Pyruvate + D-Glyceraldehyde 3-phosphate. Reaction R05605 (eda), as in step 4 of module M00008.

[CMP-KDO biosynthesis, ribulose-5P => CMP-KDO (module M00063, partly present)]
Step 1: D-Ribulose 5-phosphate <=> D-Arabinose 5-phosphate. D-Arabinose 5-phosphate <=> D-Ribulose 5-phosphate (R01530, EC 5.3.1.13). Catalysed by arabinose-5-phosphate isomerase: kdsD (KKHFBJBL_00095).
Step 2: D-Arabinose 5-phosphate <=> 3-Deoxy-D-manno-octulosonate 8-phosphate. 3-Deoxy-D-manno-octulosonate 8-phosphate + Orthophosphate <=> Phosphoenolpyruvate + D-Arabinose 5-phosphate + H2O (R03254, EC 2.5.1.55). Catalysed by 2-dehydro-3-deoxyphosphooctonate aldolase (KDO 8-P synthase): kdsA (KKHFBJBL_01333).
Step 3: 3-Deoxy-D-manno-octulosonate 8-phosphate <=> 3-Deoxy-D-manno-octulosonate. Reaction R03350.
Step 4: 3-Deoxy-D-manno-octulosonate <=> CMP-3-deoxy-D-manno-octulosonate. CTP + 3-Deoxy-D-manno-octulosonate <=> Diphosphate + CMP-3-deoxy-D-manno-octulosonate (R03351, EC 2.7.7.38). Catalysed by 3-deoxy-manno-octulosonate cytidylyltransferase (CMP-KDO synthetase): kdsB (KKHFBJBL_00028).

[C1-unit interconversion, prokaryotes (module M00140, partly present)]
Step 1: Tetrahydrofolate <=> 5,10-Methylenetetrahydrofolate. 5,10-Methylenetetrahydrofolate + Glycine + H2O <=> Tetrahydrofolate + L-Serine (R00945, EC 2.1.2.1). Catalysed by glycine hydroxymethyltransferase: glyA2 (KKHFBJBL_01287).
Step 2: 5,10-Methylenetetrahydrofolate <=> 5,10-Methenyltetrahydrofolate. 5,10-Methylenetetrahydrofolate + NADP+ <=> 5,10-Methenyltetrahydrofolate + NADPH (R01220, EC 1.5.1.5). Catalysed by methylenetetrahydrofolate dehydrogenase (NADP+) / methenyltetrahydrofolate cyclohydrolase: folD (KKHFBJBL_01859).
Step 3: 5,10-Methenyltetrahydrofolate <=> 10-Formyltetrahydrofolate. 5,10-Methenyltetrahydrofolate + H2O <=> 10-Formyltetrahydrofolate + H+ (R01655, EC 3.5.4.9). Catalysed by methylenetetrahydrofolate dehydrogenase (NADP+) / methenyltetrahydrofolate cyclohydrolase: folD.
Step 4: 10-Formyltetrahydrofolate <=> Tetrahydrofolate. Reaction R00943.

[Isoleucine biosynthesis, pyruvate => 2-oxobutanoate (module M00535, partly present)]
Step 1: Pyruvate <=> (R)-2-Methylmalate. Reaction R07399.
Step 2: (R)-2-Methylmalate <=> 2-Methylmaleate. (R)-2-Methylmalate <=> 2-Methylmaleate + H2O (R03896, EC 4.2.1.35). Catalysed by 3-isopropylmalate/(R)-2-methylmalate dehydratase large subunit: leuC; 3-isopropylmalate/(R)-2-methylmalate dehydratase small subunit: leuD1.
Step 3: 2-Methylmaleate <=> D-erythro-3-Methylmalate. 2-Methylmaleate + H2O <=> D-erythro-3-Methylmalate (R03898, EC 4.2.1.35). Catalysed by 3-isopropylmalate/(R)-2-methylmalate dehydratase large subunit: leuC; 3-isopropylmalate/(R)-2-methylmalate dehydratase small subunit: leuD1.
Step 4: D-erythro-3-Methylmalate <=> 2-Oxobutanoate. 2-Oxobutanoate + CO2 + NADH + H+ <=> D-erythro-3-Methylmalate + NAD+ (R00994, EC 1.1.1.85). Catalysed by 3-isopropylmalate dehydrogenase: leuB.

[Arginine succinyltransferase pathway, arginine => glutamate (module M00879, partly present)]
Step 1: L-Arginine <=> N2-Succinyl-L-arginine. Succinyl-CoA + L-Arginine <=> CoA + N2-Succinyl-L-arginine (R00832, EC 2.3.1.109). Catalysed by arginine N-succinyltransferase: astA (KKHFBJBL_00661).
Step 2: N2-Succinyl-L-arginine <=> N2-Succinyl-L-ornithine. N2-Succinyl-L-arginine + 2 H2O <=> N2-Succinyl-L-ornithine + CO2 + 2 Ammonia (R04189, EC 3.5.3.23). Catalysed by succinylarginine dihydrolase: astB (KKHFBJBL_00659).
Step 3: N2-Succinyl-L-ornithine <=> N-Succinyl-L-glutamate 5-semialdehyde. Reaction R04217.
Step 4: N-Succinyl-L-glutamate 5-semialdehyde <=> N-Succinyl-L-glutamate. N-Succinyl-L-glutamate 5-semialdehyde + NAD+ + H2O <=> N-Succinyl-L-glutamate + NADH + H+ (R05049, EC 1.2.1.71). Catalysed by succinylglutamic semialdehyde dehydrogenase: astD_2 (KKHFBJBL_00660).
Step 5: N-Succinyl-L-glutamate <=> L-Glutamate. Reaction R00411.

[Thiamine salvage pathway, HMP/HET => TMP (module M00899, partly present)]
Step 1: 5-(2-Hydroxyethyl)-4-methylthiazole <=> 4-Methyl-5-(2-phosphooxyethyl)thiazole. Reaction R04448.
Step 2: New starting compound: 4-Amino-5-hydroxymethyl-2-methylpyrimidine <=> 4-Amino-2-methyl-5-(phosphooxymethyl)pyrimidine. ATP + 4-Amino-5-hydroxymethyl-2-methylpyrimidine <=> ADP + 4-Amino-2-methyl-5-(phosphooxymethyl)pyrimidine (R03471, EC 2.7.1.49). Catalysed by hydroxymethylpyrimidine/phosphomethylpyrimidine kinase: thiD.
Step 3: 4-Amino-2-methyl-5-(phosphooxymethyl)pyrimidine <=> 4-Amino-5-hydroxymethyl-2-methylpyrimidine diphosphate. Reaction R04509 (thiD), as in step 7 of module M00895.
Step 4: 4-Amino-5-hydroxymethyl-2-methylpyrimidine diphosphate + 4-Methyl-5-(2-phosphooxyethyl)thiazole <=> Thiamin monophosphate. 4-Amino-5-hydroxymethyl-2-methylpyrimidine diphosphate + 4-Methyl-5-(2-phosphooxyethyl)thiazole <=> Diphosphate + Thiamin monophosphate (R03223, EC 2.5.1.3). Catalysed by thiamine-phosphate pyrophosphorylase: thiE_1, thiE_2.

[Serine biosynthesis, glycerate-3P => serine (module M00020, partly present)]
Step 1: 3-Phospho-D-glycerate <=> 3-Phosphonooxypyruvate. 3-Phospho-D-glycerate + NAD+ <=> 3-Phosphonooxypyruvate + NADH + H+ (R01513, EC 1.1.1.95). Catalysed by D-3-phosphoglycerate dehydrogenase / 2-oxoglutarate reductase: ghrB (KKHFBJBL_01092).
Step 2: 3-Phosphonooxypyruvate <=> O-Phospho-L-serine. O-Phospho-L-serine + 2-Oxoglutarate <=> 3-Phosphonooxypyruvate + L-Glutamate (R04173, EC 2.6.1.52). Catalysed by phosphoserine aminotransferase: serC.
Step 3: O-Phospho-L-serine <=> L-Serine. Reaction R00582.

[Galactose degradation, Leloir pathway, galactose => alpha-D-glucose-1P (module M00632, partly present)]
Step 1: D-Galactose <=> alpha-D-Galactose (R10619, EC 5.1.3.3). Catalysed by aldose 1-epimerase: mro (KKHFBJBL_00191).
Step 2: alpha-D-Galactose <=> alpha-D-Galactose 1-phosphate. Reaction R01092.
Step 3: alpha-D-Galactose 1-phosphate + UDP-glucose <=> UDP-alpha-D-galactose + D-Glucose 1-phosphate. Reaction R00955.
Step 4: UDP-alpha-D-galactose <=> UDP-glucose. UDP-glucose <=> UDP-alpha-D-galactose (R00291, EC 5.1.3.2). Catalysed by UDP-glucose 4-epimerase: galE_2 (KKHFBJBL_02085).

[Dimethylsulfoniopropionate (DMSP) degradation, demethylation pathway, DMSP => methanethiol (module M00990, partly present)]
Step 1: S,S-Dimethyl-beta-propiothetin <=> 3-(Methylthio)propanoate. Reaction R10333.
Step 2: 3-(Methylthio)propanoate <=> 3-(Methylthio)propanoyl-CoA. ATP + 3-(Methylthio)propanoate + CoA <=> AMP + Diphosphate + 3-(Methylthio)propanoyl-CoA (R10820, EC 6.2.1.44). Catalysed by 3-(methylthio)propionyl---CoA ligase: dmdB_2 (KKHFBJBL_01907).
Step 3: 3-(Methylthio)propanoyl-CoA <=> 3-(Methylthio)acryloyl-CoA. 3-(Methylthio)propanoyl-CoA + Acceptor <=> 3-(Methylthio)acryloyl-CoA + Reduced acceptor (R11130, EC 1.3.99.41). Catalysed by 3-(methylsulfanyl)propanoyl-CoA dehydrogenase: dmdC_1 (KKHFBJBL_01249), dmdC_2 (KKHFBJBL_02467).
Step 4: 3-(Methylthio)acryloyl-CoA <=> Methanethiol + Acetaldehyde. Reaction R10936.

[Further reactions]
(25R)-3alpha,7alpha,12alpha-Trihydroxy-5beta-cholestan-26-oyl-CoA <=> (25S)-3alpha,7alpha,12alpha-Trihydroxy-5beta-cholestan-26-oyl-CoA (R08734, EC 5.1.99.4). Catalysed by alpha-methylacyl-CoA racemase: uctC (KKHFBJBL_00668).
(25R)-3alpha,7alpha-Dihydroxy-5beta-cholestanoyl-CoA <=> (25S)-3alpha,7alpha-Dihydroxy-5beta-cholestanoyl-CoA (R08739, EC 5.1.99.4). Catalysed by alpha-methylacyl-CoA racemase: uctC.
3-Oxopropanoate <=> 3-Hydroxypropanoate. 3-Hydroxypropanoate + NADP+ <=> 3-Oxopropanoate + NADPH + H+ (R09289, EC 1.1.1.-). Catalysed by 3-hydroxypropanoate dehydrogenase: rutE (KKHFBJBL_00169).
3-Hydroxypropionyl-CoA <=> Propenoyl-CoA. 3-Hydroxypropionyl-CoA <=> Propenoyl-CoA + H2O (R03045, EC 4.2.1.17). Catalysed by 3-hydroxyacyl-CoA dehydrogenase / enoyl-CoA hydratase / 3-hydroxybutyryl-CoA epimerase: fadJ.
3-Oxo-OPC8-CoA <=> OPC6-CoA. OPC6-CoA + Acetyl-CoA <=> CoA + 3-Oxo-OPC8-CoA (R07891, EC 2.3.1.16). Catalysed by acetyl-CoA acyltransferase: fadA_1.
3-Oxo-OPC6-CoA <=> OPC4-CoA. OPC4-CoA + Acetyl-CoA <=> CoA + 3-Oxo-OPC6-CoA (R07895, EC 2.3.1.16). Catalysed by acetyl-CoA acyltransferase: fadA_1.
3-Oxo-OPC4-CoA <=> (+)-7-Isojasmonic acid CoA. (+)-7-Isojasmonic acid CoA + Acetyl-CoA <=> CoA + 3-Oxo-OPC4-CoA (R07899, EC 2.3.1.16). Catalysed by acetyl-CoA acyltransferase: fadA_1.
Phosphoenolpyruvate <=> Oxaloacetate. Orthophosphate + Oxaloacetate <=> H2O + Phosphoenolpyruvate + CO2 (R00345, EC 4.1.1.31). Catalysed by phosphoenolpyruvate carboxylase: ppc (KKHFBJBL_00008).
(R)-3-Hydroxybutanoyl-CoA <=> Crotonoyl-CoA. (R)-3-Hydroxybutanoyl-CoA <=> Crotonoyl-CoA + H2O (R03027, EC 4.2.1.55). Catalysed by 3-hydroxybutyryl-CoA dehydratase: phaJ (KKHFBJBL_01567).
(2S)-Ethylmalonyl-CoA <=> (2R)-Ethylmalonyl-CoA (R09979, EC 5.1.99.1). Catalysed by methylmalonyl-CoA/ethylmalonyl-CoA epimerase: epi.
2-Oxoglutarate <=> L-Glutamate. L-Glutamate + NADP+ + H2O <=> 2-Oxoglutarate + Ammonia + NADPH + H+ (R00248, EC 1.4.1.13). Catalysed by glutamate synthase (NADPH) large chain: gltB (KKHFBJBL_02253); glutamate synthase (NADPH) small chain: gltD (KKHFBJBL_02252).
5'-Methylthioadenosine <=> 5-Methylthio-D-ribose. 5'-Methylthioadenosine + H2O <=> Adenine + 5-Methylthio-D-ribose (R01401, EC 3.2.2.9). Catalysed by adenosylhomocysteine nucleosidase: mtnN (KKHFBJBL_00929).
15-cis-Phytoene <=> all-trans-Phytofluene. 15-cis-Phytoene + Acceptor <=> all-trans-Phytofluene + Reduced acceptor (R09692, EC 1.3.99.28, 1.3.99.29, 1.3.99.31). Catalysed by phytoene desaturase: crtI (KKHFBJBL_01856).
all-trans-Phytofluene <=> all-trans-zeta-Carotene. all-trans-Phytofluene + Acceptor <=> all-trans-zeta-Carotene + Reduced acceptor (R04787, EC 1.3.99.28, 1.3.99.29, 1.3.99.31). Catalysed by phytoene desaturase: crtI.
all-trans-zeta-Carotene <=> all-trans-Neurosporene. all-trans-zeta-Carotene + Reduced acceptor + Oxygen <=> all-trans-Neurosporene + 2 H2O + Acceptor (R04798, EC 1.3.99.26, 1.3.99.28, 1.3.99.31). Catalysed by phytoene desaturase: crtI.
all-trans-Neurosporene <=> Lycopene. all-trans-Neurosporene + Reduced acceptor + Oxygen <=> Lycopene + Acceptor + 2 H2O (R04800, EC 1.3.99.26, 1.3.99.31). Catalysed by phytoene desaturase: crtI.
trans-Anhydromevalonate 5-phosphate <=> Isopentenyl phosphate. trans-Anhydromevalonate 5-phosphate <=> Isopentenyl phosphate + CO2 (R12895, EC 4.1.1.126). Catalysed by flavin prenyltransferase: ubiX.
Phosphoenolpyruvate <=> Pyruvate. ATP + Pyruvate <=> ADP + Phosphoenolpyruvate (R00200, EC 2.7.1.40). Catalysed by pyruvate kinase: ttuE (KKHFBJBL_02220).
5-Oxopentanoate <=> Glutarate. 5-Oxopentanoate + NAD+ + H2O <=> Glutarate + NADH + H+ (R02401, EC 1.2.1.20). Catalysed by succinate-semialdehyde dehydrogenase / glutarate-semialdehyde dehydrogenase: davD (KKHFBJBL_03113).
Glutarate <=> Glutaryl-CoA. Glutarate + Succinyl-CoA <=> Glutaryl-CoA + Succinate (R13035, EC 2.8.3.-). Catalysed by glutaryl-CoA transferase: yfdE (KKHFBJBL_02739).
Glutaryl-CoA <=> Crotonoyl-CoA. Glutaryl-CoA + Electron-transferring flavoprotein <=> Crotonoyl-CoA + Reduced electron-transferring flavoprotein + CO2 (R02488, EC 1.3.8.6). Catalysed by glutaryl-CoA dehydrogenase: acdA_2 (KKHFBJBL_02741).
L-2-Aminoadipate 6-semialdehyde <=> L-2-Aminoadipate (R13037). Catalysed by L-aminoadipate-semialdehyde dehydrogenase: gabD (KKHFBJBL_02365).
Hydrogenobyrinate a,c diamide <=> Cob(II)yrinate a,c diamide. Hydrogenobyrinate a,c diamide + Cobalt ion + ATP + H2O <=> Cob(II)yrinate a,c diamide + Orthophosphate + ADP + H+ (R05227, EC 6.6.1.2). Catalysed by cobaltochelatase CobS: cobS (KKHFBJBL_01603); cobaltochelatase CobT: cobT (KKHFBJBL_00070).
2-Phosphoglycolate <=> Glycolate. 2-Phosphoglycolate + H2O <=> Glycolate + Orthophosphate (R01334, EC 3.1.3.18). Catalysed by phosphoglycolate phosphatase: gph_1 (KKHFBJBL_01019), cbbZC (KKHFBJBL_01505).
Demethylmenaquinol <=> Menaquinol. Demethylmenaquinol + S-Adenosyl-L-methionine <=> Menaquinol + S-Adenosyl-L-homocysteine (R09736, EC 2.1.1.163). Catalysed by demethylmenaquinone methyltransferase / 2-methoxy-6-polyprenyl-1,4-benzoquinol methylase: ubiE.
trans-Cinnamate <=> cis-3-(3-Carboxyethenyl)-3,5-cyclohexadiene-1,2-diol. trans-Cinnamate + Oxygen + NADH + H+ <=> cis-3-(3-Carboxyethenyl)-3,5-cyclohexadiene-1,2-diol + NAD+ (R06783, EC 1.14.12.19). Catalysed by 3-phenylpropionate/trans-cinnamate dioxygenase ferredoxin reductase component: thcD (KKHFBJBL_02189).
5-Carboxy-2-pentenoyl-CoA <=> (3S)-3-Hydroxyadipyl-CoA. 5-Carboxy-2-pentenoyl-CoA + H2O <=> (3S)-3-Hydroxyadipyl-CoA (R06942, EC 4.2.1.17). Catalysed by 3-hydroxyacyl-CoA dehydrogenase / enoyl-CoA hydratase / 3-hydroxybutyryl-CoA epimerase: fadJ.
(3S)-3-Hydroxyadipyl-CoA <=> 3-Oxoadipyl-CoA. (3S)-3-Hydroxyadipyl-CoA + NAD+ <=> 3-Oxoadipyl-CoA + NADH + H+ (R06941, EC 1.1.1.157, 1.1.1.35). Catalysed by 3-hydroxybutyryl-CoA dehydrogenase: mmgB (KKHFBJBL_02768); 3-hydroxyacyl-CoA dehydrogenase / enoyl-CoA hydratase / 3-hydroxybutyryl-CoA epimerase: fadJ.
3-Oxoadipyl-CoA <=> Succinyl-CoA. Succinyl-CoA + Acetyl-CoA <=> CoA + 3-Oxoadipyl-CoA (R00829, EC 2.3.1.16). Catalysed by acetyl-CoA acyltransferase: fadA_1.
3,4-Dihydroxy-L-phenylalanine <=> 4,5-seco-Dopa. 3,4-Dihydroxy-L-phenylalanine + Oxygen <=> 4,5-seco-Dopa (R08836, EC 1.13.11.-). Catalysed by 4,5-DOPA dioxygenase extradiol: ygiD (KKHFBJBL_01364).
Coproporphyrin III <=> Fe-coproporphyrin III. Fe-coproporphyrin III + 2 H+ <=> Coproporphyrin III + Fe2+ (R11329, EC 4.99.1.9). Catalysed by protoporphyrin/coproporphyrin ferrochelatase: hemH.
L-Tryptophan <=> L-Formylkynurenine. L-Tryptophan + Oxygen <=> L-Formylkynurenine (R00678, EC 1.13.11.11). Catalysed by tryptophan 2,3-dioxygenase: kynA (KKHFBJBL_00082).
D-Mannose 6-phosphate <=> D-Mannose 1-phosphate (R01818, EC 5.4.2.8). Catalysed by phosphomannomutase / phosphoglucomutase: algC.
Glycine <=> 5-Aminolevulinate. Succinyl-CoA + Glycine <=> 5-Aminolevulinate + CoA + CO2 (R00830, EC 2.3.1.37). Catalysed by 5-aminolevulinate synthase: hemA (KKHFBJBL_01284).
Anthraniloyl-CoA <=> 2-Methylquinolin-4-ol. Anthraniloyl-CoA + 2 Malonyl-CoA <=> 2-Methylquinolin-4-ol + 3 CO2 + 3 CoA (R12049, EC 2.3.1.-). Catalysed by acyl carrier protein: acpP (KKHFBJBL_01827).
Indoleglycerol phosphate <=> Indole. Indoleglycerol phosphate <=> Indole + D-Glyceraldehyde 3-phosphate (R02340, EC 4.2.1.20). Catalysed by tryptophan synthase alpha chain: trpA.
Acetate <=> Acetyl-CoA. ATP + Acetate + CoA <=> AMP + Diphosphate + Acetyl-CoA (R00235, EC 6.2.1.1). Catalysed by acetyl-CoA synthetase: acsA (KKHFBJBL_00575).
L-Gulonate <=> L-Gulono-1,4-lactone. L-Gulono-1,4-lactone + H2O <=> L-Gulonate (R02933, EC 3.1.1.17). Catalysed by gluconolactonase: vgb_2 (KKHFBJBL_00802).
5,10-Methylenetetrahydrofolate <=> 5-Methyltetrahydrofolate. 5-Methyltetrahydrofolate + NAD+ <=> 5,10-Methylenetetrahydrofolate + NADH + H+ (R07168, EC 1.5.1.54). Catalysed by methylenetetrahydrofolate reductase (NADH): metF (KKHFBJBL_01897).
IMP <=> Inosine. IMP + H2O <=> Inosine + Orthophosphate (R01126, EC 3.1.3.5). Catalysed by 5'/3'-nucleotidase: surE (KKHFBJBL_00986).
AMP <=> Adenosine. AMP + H2O <=> Adenosine + Orthophosphate (R00183, EC 3.1.3.5). Catalysed by 5'/3'-nucleotidase: surE.
Dethiobiotin <=> Biotin. Dethiobiotin + Sulfur donor + 2 S-Adenosyl-L-methionine + 2 e- + 2 H+ <=> Biotin + 2 L-Methionine + 2 5'-Deoxyadenosine (R01078, EC 2.8.1.6). Catalysed by biotin synthase: bioB (KKHFBJBL_02691).
L-Threonine <=> 2-Oxobutanoate. L-Threonine <=> 2-Oxobutanoate + Ammonia (R00996, EC 4.3.1.19). Catalysed by threonine dehydratase: ilvA (KKHFBJBL_00241), tdcB (KKHFBJBL_02297), thadh (KKHFBJBL_02711).
S-Adenosyl-L-homocysteine <=> S-Ribosyl-L-homocysteine. S-Adenosyl-L-homocysteine + H2O <=> S-Ribosyl-L-homocysteine + Adenine (R00194, EC 3.2.2.9). Catalysed by adenosylhomocysteine nucleosidase: mtnN.
L-Cystathionine <=> L-Cysteine. L-Cystathionine + H2O <=> L-Cysteine + Ammonia + 2-Oxobutanoate (R01001, EC 4.4.1.1). Catalysed by cystathionine gamma-lyase: metC_1 (KKHFBJBL_00896).
Ammonia <=> L-Glutamine. ATP + L-Glutamate + Ammonia <=> ADP + Orthophosphate + L-Glutamine (R00253, EC 6.3.1.2). Catalysed by glutamine synthetase: glnA (KKHFBJBL_01267).
(2R)-3-Sulfolactate <=> 3-Sulfopyruvate. (2R)-3-Sulfolactate + NAD+ <=> 3-Sulfopyruvate + NADH + H+ (R07136, EC 1.1.1.37). Catalysed by malate dehydrogenase: mdh.
L-Tyrosine <=> 3-(4-Hydroxyphenyl)pyruvate. L-Tyrosine + 2-Oxoglutarate <=> 3-(4-Hydroxyphenyl)pyruvate + L-Glutamate (R00734, EC 2.6.1.9). Catalysed by histidinol-phosphate aminotransferase: hisC.
Homogentisate <=> 4-Maleylacetoacetate. Homogentisate + Oxygen <=> 4-Maleylacetoacetate (R02519, EC 1.13.11.5). Catalysed by homogentisate 1,2-dioxygenase: hmgA (KKHFBJBL_02333).
3-Oxopropanoate <=> Acetyl-CoA. 3-Oxopropanoate + CoA + NAD+ <=> Acetyl-CoA + CO2 + NADH + H+ (R00705, EC 1.2.1.18, 1.2.1.27). Catalysed by malonate-semialdehyde dehydrogenase (acetylating) / methylmalonate-semialdehyde dehydrogenase: bauC_1 (KKHFBJBL_00792), bauC_2 (KKHFBJBL_02684).
3-Oxopropanoate <=> Acetyl-CoA. 3-Oxopropanoate + CoA + NADP+ <=> Acetyl-CoA + CO2 + NADPH + H+ (R00706, EC 1.2.1.18). Catalysed by malonate-semialdehyde dehydrogenase (acetylating) / methylmalonate-semialdehyde dehydrogenase: bauC_1, bauC_2.
O-Phospho-L-homoserine <=> L-Threonine. O-Phospho-L-homoserine + H2O <=> L-Threonine + Orthophosphate (R01466, EC 4.2.3.1). Catalysed by threonine synthase: thrC (KKHFBJBL_00313).
D-Galacturonate <=> D-Tagaturonate (R01983, EC 5.3.1.12). Catalysed by glucuronate isomerase: uxaC.
Acetoacetate <=> (R)-3-Hydroxybutanoate. (R)-3-Hydroxybutanoate + NAD+ <=> Acetoacetate + NADH + H+ (R01361, EC 1.1.1.30). Catalysed by 3-hydroxybutyrate dehydrogenase: bdhA (KKHFBJBL_01253).
L-Serine <=> Pyruvate. L-Serine <=> Pyruvate + Ammonia (R00220, EC 4.3.1.19). Catalysed by threonine dehydratase: ilvA, tdcB, thadh.
UDP-2-acetamido-2-deoxy-alpha-D-ribo-hex-3-uluronate <=> UDP-2-acetamido-3-amino-2,3-dideoxy-alpha-D-glucuronate. UDP-2-acetamido-2-deoxy-alpha-D-ribo-hex-3-uluronate + L-Glutamate <=> UDP-2-acetamido-3-amino-2,3-dideoxy-alpha-D-glucuronate + 2-Oxoglutarate (R10141, EC 2.6.1.98). Catalysed by UDP-2-acetamido-2-deoxy-ribo-hexuluronate aminotransferase: wbpE (KKHFBJBL_02716).
1D-myo-Inositol 3-phosphate <=> myo-Inositol. 1D-myo-Inositol 3-phosphate + H2O <=> myo-Inositol + Orthophosphate (R01187, EC 3.1.3.25). Catalysed by myo-inositol-1(or 4)-monophosphatase: suhB_1 (KKHFBJBL_01116), suhB_2 (KKHFBJBL_01541).
N-Acetylputrescine <=> N4-Acetylaminobutanal. N-Acetylputrescine + H2O + Oxygen <=> N4-Acetylaminobutanal + Ammonia + Hydrogen peroxide (R04025, EC 1.4.3.4). Catalysed by monoamine oxidase: pao (KKHFBJBL_02813).
Sulfate <=> Adenylyl sulfate. ATP + Sulfate <=> Diphosphate + Adenylyl sulfate (R00529, EC 2.7.7.4). Catalysed by bifunctional enzyme CysN/CysC: cysNC (KKHFBJBL_00315); sulfate adenylyltransferase subunit 2: cysD (KKHFBJBL_00314).
Adenylyl sulfate <=> 3'-Phosphoadenylyl sulfate. ATP + Adenylyl sulfate <=> ADP + 3'-Phosphoadenylyl sulfate (R00509, EC 2.7.1.25). Catalysed by bifunctional enzyme CysN/CysC: cysNC.
(S)-1-Pyrroline-5-carboxylate <=> L-Proline. L-Proline + NAD+ <=> (S)-1-Pyrroline-5-carboxylate + NADH + H+ (R01248, EC 1.5.1.2). Catalysed by pyrroline-5-carboxylate reductase: proC.
GMP <=> Guanosine. GMP + H2O <=> Guanosine + Orthophosphate (R01227, EC 3.1.3.5). Catalysed by 5'/3'-nucleotidase: surE.
D-glycero-alpha-D-manno-Heptose 1,7-bisphosphate <=> D-glycero-alpha-D-manno-Heptose 1-phosphate. D-glycero-alpha-D-manno-Heptose 1,7-bisphosphate + H2O <=> D-glycero-alpha-D-manno-Heptose 1-phosphate + Orthophosphate (R09771, EC 3.1.3.83). Catalysed by D-glycero-D-manno-heptose 1,7-bisphosphate phosphatase: gmhB.
delta-Carotene <=> alpha-Carotene (R06962, EC 5.5.1.19). Catalysed by lycopene beta-cyclase: crtY.
N-Acetylmuramate <=> N-Acetylmuramic acid alpha-1-phosphate. N-Acetylmuramate + ATP <=> N-Acetylmuramic acid alpha-1-phosphate + ADP (R11024, EC 2.7.1.221). Catalysed by N-acetylmuramate 1-kinase: amgK (KKHFBJBL_00182).
Prephenate <=> Phenylpyruvate. Prephenate <=> Phenylpyruvate + H2O + CO2 (R01373, EC 4.2.1.51). Catalysed by prephenate dehydratase: pheA (KKHFBJBL_01024).
Phenylpyruvate <=> L-Phenylalanine. L-Phenylalanine + 2-Oxoglutarate <=> Phenylpyruvate + L-Glutamate (R00694, EC 2.6.1.9). Catalysed by histidinol-phosphate aminotransferase: hisC.
Succinate semialdehyde <=> Succinate. Succinate semialdehyde + NAD+ + H2O <=> Succinate + NADH + H+ (R00713, EC 1.2.1.16). Catalysed by succinate-semialdehyde dehydrogenase / glutarate-semialdehyde dehydrogenase: davD.
Succinate semialdehyde <=> Succinate. Succinate semialdehyde + NADP+ + H2O <=> Succinate + NADPH + H+ (R00714, EC 1.2.1.16, 1.2.1.79). Catalysed by succinate-semialdehyde dehydrogenase / glutarate-semialdehyde dehydrogenase: davD.
Phosphatidate <=> CDP-diacylglycerol. CTP + Phosphatidate <=> Diphosphate + CDP-diacylglycerol (R01799, EC 2.7.7.41). Catalysed by phosphatidate cytidylyltransferase: cdsA (KKHFBJBL_01428).
L-Arogenate <=> L-Phenylalanine. L-Arogenate <=> L-Phenylalanine + H2O + CO2 (R00691, EC 4.2.1.51). Catalysed by prephenate dehydratase: pheA.
UDP-D-xylose <=> UDP-L-arabinose. UDP-L-arabinose <=> UDP-D-xylose (R01473, EC 5.1.3.5). Catalysed by UDP-arabinose 4-epimerase: galE_1 (KKHFBJBL_00723).
2,4-Diacetamido-2,4,6-trideoxy-D-mannopyranose <=> N,N'-Diacetyllegionaminate. 2,4-Diacetamido-2,4,6-trideoxy-D-mannopyranose + Phosphoenolpyruvate + H2O <=> N,N'-Diacetyllegionaminate + Orthophosphate (R10304, EC 2.5.1.101). Catalysed by N,N'-diacetyllegionaminate synthase: neuB (KKHFBJBL_03057).
L-Ornithine <=> Putrescine. L-Ornithine <=> Putrescine + CO2 (R00670, EC 4.1.1.17). Catalysed by ornithine decarboxylase: ldc (KKHFBJBL_02501).
D-Glucose 1-phosphate <=> D-Glucose 6-phosphate (R08639, EC 5.4.2.2). Catalysed by phosphomannomutase / phosphoglucomutase: algC.
Ubiquinone + NADH + H+ => Ubiquinol + NAD+. Ubiquinone + NADH + H+ + 4 H+ <=> Ubiquinol + NAD+ + 4 H+ (R11945, EC 7.1.1.2). Catalysed by NADH-quinone oxidoreductase subunit A: nqo7 (KKHFBJBL_01672); NADH-quinone oxidoreductase subunit B: ndhK (KKHFBJBL_01671); NADH-quinone oxidoreductase subunit C: nqo5 (KKHFBJBL_01670); NADH-quinone oxidoreductase subunit D: nuoD (KKHFBJBL_01669); NADH-quinone oxidoreductase subunit E: nqo2 (KKHFBJBL_01666); NADH-quinone oxidoreductase subunit F: nqo1 (KKHFBJBL_01664); NADH-quinone oxidoreductase subunit G: nqo3 (KKHFBJBL_01662); NADH-quinone oxidoreductase subunit H: nuoH (KKHFBJBL_01661); NADH-quinone oxidoreductase subunit I: nuoI (KKHFBJBL_01659); NADH-quinone oxidoreductase subunit J: nuoJ (KKHFBJBL_01658); NADH-quinone oxidoreductase subunit K: nuoK (KKHFBJBL_01657); NADH-quinone oxidoreductase subunit L: nuoL (KKHFBJBL_01656); NADH-quinone oxidoreductase subunit M: nuoM (KKHFBJBL_01655); NADH-quinone oxidoreductase subunit N: nuoN (KKHFBJBL_01654).
D-Ribose 5-phosphate <=> 5-Phospho-alpha-D-ribose 1-diphosphate. ATP + D-Ribose 5-phosphate <=> AMP + 5-Phospho-alpha-D-ribose 1-diphosphate (R01049, EC 2.7.6.1). Catalysed by ribose-phosphate pyrophosphokinase: prs (KKHFBJBL_00607).
2-Oxoadipate <=> Glutaryl-CoA. 2-Oxoadipate + CoA + NAD+ <=> Glutaryl-CoA + CO2 + NADH + H+ (R01933, EC 1.2.1.-). Catalysed by dihydrolipoyl dehydrogenase: lpdV; 2-oxoglutarate dehydrogenase E2 component (dihydrolipoamide succinyltransferase): KKHFBJBL_02778.
Malonyl-[acyl-carrier protein] + Hexadecanoyl-[acp] <=> 3-Oxostearoyl-[acp]. Hexadecanoyl-[acp] + Malonyl-[acyl-carrier protein] <=> 3-Oxostearoyl-[acp] + Acyl-carrier protein + CO2 (R07762, EC 2.3.1.179, 2.3.1.41). Catalysed by 3-oxoacyl-[acyl-carrier-protein] synthase I: fabB; 3-oxoacyl-[acyl-carrier-protein] synthase II: fabF.
3-Oxostearoyl-[acp] <=> (3R)-3-Hydroxyoctadecanoyl-[acyl-carrier protein]. 3-Oxostearoyl-[acp] + NADPH + H+ <=> (3R)-3-Hydroxyoctadecanoyl-[acyl-carrier protein] + NADP+ (R07763, EC 1.1.1.100). Catalysed by 3-oxoacyl-[acyl-carrier protein] reductase: fabG_3, bdcA, fabG_6.
(3R)-3-Hydroxyoctadecanoyl-[acyl-carrier protein] <=> (2E)-Octadecenoyl-[acp]. (3R)-3-Hydroxyoctadecanoyl-[acyl-carrier protein] <=> (2E)-Octadecenoyl-[acp] + H2O (R07764, EC 2.3.1.-, 4.2.1.-). Catalysed by 3-hydroxyacyl-[acyl-carrier-protein] dehydratase: fabZ.
(2E)-Octadecenoyl-[acp] <=> Octadecanoyl-[acyl-carrier protein]. (2E)-Octadecenoyl-[acp] + NADH + H+ <=> Octadecanoyl-[acyl-carrier protein] + NAD+ (R07765, EC 1.3.1.9). Catalysed by enoyl-[acyl-carrier protein] reductase I: fabI.
Retinol <=> Retinal. Retinol + NAD+ <=> Retinal + NADH + H+ (R02124, EC 1.1.1.1). Catalysed by S-(hydroxymethyl)glutathione dehydrogenase / alcohol dehydrogenase: flhA_2 (KKHFBJBL_02280).
CoA <=> Acyl-carrier protein. CoA + Apo-[acyl-carrier protein] <=> Adenosine 3',5'-bisphosphate + Acyl-carrier protein (R01625, EC 2.7.8.7). Catalysed by holo-[acyl-carrier protein] synthase: acpS (KKHFBJBL_01641).
Pantetheine 4'-phosphate <=> Dephospho-CoA. Dephospho-CoA + H2O <=> Pantetheine 4'-phosphate + AMP (R03036, EC 3.6.1.9). Catalysed by nucleoside triphosphate diphosphatase: mazG (KKHFBJBL_01359).
Acetoacetyl-CoA <=> Acetoacetate. Succinyl-CoA + Acetoacetate <=> Succinate + Acetoacetyl-CoA (R00410, EC 2.8.3.5). Catalysed by 3-oxoacid CoA-transferase subunit A: scoA (KKHFBJBL_00694); 3-oxoacid CoA-transferase subunit B: scoB (KKHFBJBL_00692).
Acetoacetyl-CoA <=> (S)-3-Hydroxybutanoyl-CoA. (S)-3-Hydroxybutanoyl-CoA + NADP+ <=> Acetoacetyl-CoA + NADPH + H+ (R01976, EC 1.1.1.157). Catalysed by 3-hydroxybutyryl-CoA dehydrogenase: mmgB.
(S)-3-Hydroxybutanoyl-CoA <=> (R)-3-Hydroxybutanoyl-CoA (R03276, EC 5.1.2.3). Catalysed by 3-hydroxyacyl-CoA dehydrogenase / enoyl-CoA hydratase / 3-hydroxybutyryl-CoA epimerase: fadJ.
Propanoyl-CoA <=> 2-Methylacetoacetyl-CoA. Propanoyl-CoA + Acetyl-CoA <=> CoA + 2-Methylacetoacetyl-CoA (R00927, EC 2.3.1.16). Catalysed by acetyl-CoA acyltransferase: fadA_1.
2,5-Dichloro-4-oxohex-2-enedioate <=> 2,5-Dichloro-carboxymethylenebut-2-en-4-olide. 2,5-Dichloro-carboxymethylenebut-2-en-4-olide + H2O <=> 2,5-Dichloro-4-oxohex-2-enedioate (R06835, EC 3.1.1.45). Catalysed by carboxymethylenebutenolidase: clcD (KKHFBJBL_02863).
L-Glutamate <=> L-Glutamine. L-Glutamine + H2O <=> L-Glutamate + Ammonia (R00256, EC 3.5.1.2, 6.3.5.5). Catalysed by carbamoyl-phosphate synthase large subunit: carB_1; carbamoyl-phosphate synthase small subunit: carA; phosphoribosylformylglycinamidine synthase subunit PurQ / glutaminase: purQ.
L-Glutamate <=> D-Glutamate (R00260, EC 5.1.1.3). Catalysed by glutamate racemase: murI (KKHFBJBL_00012).
